A KEGG organism pathway
Organism: Candidatus Portiera aleyrodidarum BT-QVLC (Prokaryotes > Bacteria > other Gammaproteobacteria > Portiera)
Derived from the reference map by orthology, which does not show that the pathway is active here.

## Reaction sequence 1
1) Pyruvate + Thiamin diphosphate => 2-(alpha-Hydroxyethyl)thiamine diphosphate. Pyruvate + Thiamin diphosphate <=> 2-(alpha-Hydroxyethyl)thiamine diphosphate + CO2 (R00014, EC 1.2.4.1). Catalysed by pyruvate dehydrogenase E1 component: C548_139.
2) 2-(alpha-Hydroxyethyl)thiamine diphosphate + Enzyme N6-(lipoyl)lysine <=> [Dihydrolipoyllysine-residue acetyltransferase] S-acetyldihydrolipoyllysine + Thiamin diphosphate (R03270, EC 1.2.4.1). Catalysed by pyruvate dehydrogenase E1 component: C548_139.
3) [Dihydrolipoyllysine-residue acetyltransferase] S-acetyldihydrolipoyllysine <=> Acetyl-CoA + Enzyme N6-(dihydrolipoyl)lysine. Acetyl-CoA + Enzyme N6-(dihydrolipoyl)lysine <=> CoA + [Dihydrolipoyllysine-residue acetyltransferase] S-acetyldihydrolipoyllysine (R02569, EC 2.3.1.12). Catalysed by pyruvate dehydrogenase E2 component (dihydrolipoyllysine-residue acetyltransferase): C548_138.
  Alternative to steps 1-3: Pyruvate => Acetyl-CoA. Pyruvate + CoA + NAD+ <=> Acetyl-CoA + CO2 + NADH + H+ (R00209, EC 1.2.1.104). Catalysed by pyruvate dehydrogenase E1 component: C548_139; dihydrolipoyl dehydrogenase: C548_112; pyruvate dehydrogenase E2 component (dihydrolipoyllysine-residue acetyltransferase): C548_138.
4) Enzyme N6-(dihydrolipoyl)lysine <=> Enzyme N6-(lipoyl)lysine. Enzyme N6-(dihydrolipoyl)lysine + NAD+ <=> Enzyme N6-(lipoyl)lysine + NADH + H+ (R07618, EC 1.8.1.4). Catalysed by dihydrolipoyl dehydrogenase: C548_112.

## Further reactions
  2-Oxoglutarate + Thiamin diphosphate => 3-Carboxy-1-hydroxypropyl-ThPP. 2-Oxoglutarate + Thiamin diphosphate <=> 3-Carboxy-1-hydroxypropyl-ThPP + CO2 (R00621, EC 1.2.4.2). Catalysed by 2-oxoglutarate dehydrogenase E1 component: C548_110.
  3-Carboxy-1-hydroxypropyl-ThPP + Enzyme N6-(lipoyl)lysine <=> [Dihydrolipoyllysine-residue succinyltransferase] S-succinyldihydrolipoyllysine + Thiamin diphosphate (R03316, EC 1.2.4.2). Catalysed by 2-oxoglutarate dehydrogenase E1 component: C548_110.
  [Dihydrolipoyllysine-residue succinyltransferase] S-succinyldihydrolipoyllysine <=> Succinyl-CoA + Enzyme N6-(dihydrolipoyl)lysine. Succinyl-CoA + Enzyme N6-(dihydrolipoyl)lysine <=> CoA + [Dihydrolipoyllysine-residue succinyltransferase] S-succinyldihydrolipoyllysine (R02570, EC 2.3.1.61). Catalysed by 2-oxoglutarate dehydrogenase E2 component (dihydrolipoamide succinyltransferase): C548_111.

This pathway is Citrate cycle (TCA cycle) - Candidatus Portiera aleyrodidarum BT-QVLC.
KEGG pathway plo00020
Class: Metabolism > Carbohydrate metabolism

The citrate cycle (TCA cycle, Krebs cycle) is an important aerobic pathway for the final steps of the oxidation of carbohydrates and fatty acids. The cycle starts with acetyl-CoA, the activated form of acetate, derived from glycolysis and pyruvate oxidation for carbohydrates and from beta oxidation of fatty acids. The two-carbon acetyl group in acetyl-CoA is transferred to the four-carbon compound of oxaloacetate to form the six-carbon compound of citrate. In a series of reactions two carbons in citrate are oxidized to CO2 and the reaction pathway supplies NADH for use in the oxidative phosphorylation and other metabolic processes. The pathway also supplies important precursor metabolites including 2-oxoglutarate. At the end of the cycle the remaining four-carbon part is transformed back to oxaloacetate. According to the genome sequence data, many organisms seem to lack genes for the full cycle, but contain genes for specific segments.

## Modules complete in this genome
  Pyruvate oxidation, pyruvate => acetyl-CoA (M00307)
